One subsystem of AGORA2 Escherichia coli LCT EC106, a genome-scale metabolic model of Escherichia coli LCT EC106, version 2.01: 12 reactions and 24 genes.

1. Alanyl Aminopeptidase (Cys-Gly), EC 3.4.11.1, 3.4.11.2, 3.4.11.23, 3.4.13.-, 3.4.13.18
   L-cysteinylglycine + H2O → L-cysteine + Glycine  (cytosol)
   Genes: (WP_001018194.1 or UW5_RS0114635) or UW5_RS0112875 or UW5_RS0103455 or UW5_RS0120155 or UW5_RS0123430 or UW5_RS0119630 or (UW5_RS0104035 or WP_000133524.1) or (UW5_RS0119630 or UW5_RS0113410)

2. Gamma-Glutamylcysteine Synthetase, EC 6.3.2.2
   ATP + L-cysteine + L-glutamate → ADP + gamma-L-Glutamyl-L-cysteine + H+ + phosphate  (cytosol)
   Genes: WP_001130647.1 or WP_000611804.1 or UW5_RS0104635

3. Glutathione Synthetase, EC 6.3.2.3
   ATP + gamma-L-Glutamyl-L-cysteine + Glycine → ADP + Reduced glutathione + H+ + phosphate  (cytosol)
   Genes: UW5_RS0105960 or WP_000593259.1

4. Glutathione: 15-HPETE oxidoreductase
   15(S)-HPETE(1-) + 2 Reduced glutathione ⇌ Oxidized glutathione + H2O + (15S)-15-Hydroxy-5,8,11-cis-13-trans-eicosatetraenoate  (cytosol)
   Genes: WP_001154183.1 or UW5_RS0109480

5. glutathione disulfide reductase, EC 1.8.1.7
   2 Reduced glutathione + NADP+ ⇌ Oxidized glutathione + H+ + NADPH  (cytosol)
   Genes: UW5_RS0115810

6. Glutathione Peroxidase, EC 1.11.1.9
   2 Reduced glutathione + Hydrogen peroxide → Oxidized glutathione + 2 H2O  (cytosol)
   Genes: (UW5_RS0109480 or WP_001154183.1) or (WP_001154183.1 or UW5_RS0109480)

7. Glutathione:poly(4-glutamyl-cysteinyl)glycine 4-glutamylcysteinyltransferase
   (gamma-Glutamylcysteine)n-glycine + Reduced glutathione ⇌ [Glu(-Cys)]n+1-Gly + Glycine  (cytosol)
   Genes: WP_000595128.1

8. 5-Oxoproline Amidohydrolase (ATP-Hydrolysing) (Ir), EC 3.5.2.9
   5-oxoprolinate + ATP + 2 H2O → ADP + L-glutamate + H+ + phosphate  (cytosol)
   Genes: UW5_RS0105915 or WP_000105562.1

9. (5-Glutamyl)-peptide:amino-acid 5-glutamyltransferase, EC 2.3.2.2
   L-3-Cyanoalanine + L-glutamate + H+ ⇌ gamma-Glutamyl-beta-cyanoalanine + H2O  (cytosol)
   Genes: UW5_RS0115535

10. (5-Glutamyl)-peptide:amino-acid 5-glutamyltransferase, EC 2.3.2.2
   L-3-Cyanoalanine + L-glutamate + 2 H+ → gamma-Glutamyl-3-aminopropiononitrile + CO2 + H2O  (cytosol)
   Genes: UW5_RS0115535

11. Gamma-glutamyltransferase, EC 2.3.2.2
   L-cysteinylglycine + L-glutamate → Reduced glutathione + H2O  (cytosol)
   Genes: UW5_RS0115535

12. trypanothione:hydroperoxide oxidoreductase
   N1,N8-Bis(glutathionyl)spermidine + Hydroperoxide ⇌ H2O + ROH + Trypanothione disulfide  (cytosol)
   Genes: WP_000152307.1 or WP_001068682.1

Genes: UW5_RS0115535, WP_001018194.1, UW5_RS0114635, UW5_RS0112875, UW5_RS0103455, UW5_RS0120155, UW5_RS0123430, UW5_RS0119630, UW5_RS0104035, WP_000133524.1, UW5_RS0113410, WP_001130647.1, WP_000611804.1, UW5_RS0104635, WP_001154183.1, UW5_RS0109480, UW5_RS0115810, UW5_RS0105960, WP_000593259.1, UW5_RS0105915, WP_000105562.1, WP_000595128.1, WP_000152307.1, WP_001068682.1

Subsystem: Glutathione metabolism